MegaModel for ASV00012 from 11 GCFs (ModelSEED/ProjectNotebooks): Reactions with no subsystem
Organism: an organism or community that the file does not name
12 reactions and 13 genes.

- Acetyl-CoA + H2O + 2,3,4,5-Tetrahydrodipicolinate ⇌ N Acetyl L 2 amino 6 oxopimelate + CoA in the cytosol. apolipoprotein N acyl transferase (EC 2.3.1.-), encoded by 416870.9.62.peg.
- 2-Carboxy-2,5-dihydro-5-oxofuran-2-acetate + H+ → 5-Oxo-4,5-dihydrofuran-2-acetate + CO2 in the cytosol. 4-carboxymuconolactone decarboxylase (EC 4.1.1.44), encoded by LLMG_RS04935 or LLMG_RS11185.
- D-erythro-3-Methylmalate + NAD+ → 2-Oxobutanoate + CO2 + NADH in the cytosol. (2R,3S)-3-methylmalate:NAD+ oxidoreductase, encoded by 416870.9.1325.peg or 416870.9.1326.peg.
- Farnesyl diphosphate + 4 Isopentenyl diphosphate → all-trans-Heptaprenyl diphosphate + 4 Diphosphate in the cytosol. prenyl transferase (EC 2.5.1.30), no gene assigned.
- H+ + O2 + phosphate + Pyruvate → Acetyl phosphate + CO2 + Hydrogen peroxide in the cytosol. pyruvate oxidase (EC 1.2.3.3), encoded by LLMG_RS11635.
- Glycerol 3-phosphate + Stearoyl-CoA (n-C18:0CoA) → 1-octadecanoyl-sn-glycerol 3-phosphate + CoA in the cytosol. Stearoyl-glycerol-3-phosphate O-acyltransferase, encoded by LLMG_RS07745 and LLMG_RS00450.
- ATP + D-glycerate → 3-Phospho-D-glycerate + ADP + H+ in the cytosol. ATP:(R)-Glycerate 3-Phosphotransferase Ec:2.7.1.31, encoded by LLMG_RS07580.
- Formamidopyrimidine nucleoside triphosphate + H2O → 2,5-Diaminopyrimidine nucleoside triphosphate + Formate + H+ in the cytosol. Formamidopyrimidine Nucleoside Triphosphate 7, 8-8, 9-Dihydrolase (EC 3.5.4.16), encoded by LLMG_RS06775.
- 0.0079397 10-Formyltetrahydrofolate + 0.0079397 2-Demethylmenaquinone 8 + 0.0079397 5-Methyltetrahydrofolate + 0.0079397 acyl carrier protein + 0.0018061 Peptidoglycan polymer (n subunits) + 0.0079397 Adenosylcobalamin + 0.0018061 Anteisoheptadecanoyllipoteichoic acid (n=24), linked, unsubstituted + 0.0018061 Anteisoheptadecanoyllipoteichoic acid (n=24), linked, N-acetyl-D-glucosamine + 0.0018061 Anteisoheptadecanoyllipoteichoic acid (n=24), linked, D-alanine substituted + 0.0018061 Anteisoheptadecanoyllipoteichoic acid (n=24), linked, glucose substituted + 0.26756 L-alanine + 0.0079397 S-Adenosyl-L-methionine + 0.1934 L-arginine + 0.14833 L-asparagine + 0.14833 L-aspartate + 41.2914 ATP + 0.0079397 calcium(2+) + 0.0079397 Chloride + 0.0085871 cardiolipin (tetraoctadecanoyl, n-C18:0) + 0.0085871 cardiolipin (14-methyl-hexadecanoyl, anteiso-C17) + 0.0085871 cardiolipin (15-methyl-hexadecanoyl, iso-C17) + 0.0079397 CoA + 0.0079397 Co2+ + 0.026124 CTP + 0.0079397 Cu2+ + 0.056954 L-cysteine + 0.017282 dATP + 0.0095952 dCTP + 0.0095952 dGTP + DNA replication + 0.017282 dTTP + 0.0079397 FAD + 0.0079397 Fe2+ + 0.0079397 Fe3+ + 0.261 L-glutamine + 0.261 L-glutamate + 0.40933 Glycine + 0.0018061 glycerol teichoic acid (n=45), linked, unsubstituted + 0.0018061 glycerol teichoic acid (n=45), linked, D-ala substituted + 0.0018061 glycerol teichoic acid (n=45), linked, glucose substituted + 0.0079397 Reduced glutathione + 0.042403 GTP + 41.257 H+ + 0.081948 L-histidine + 0.0018061 Isoheptadecanoyllipoteichoic acid (n=24), linked, unsubstituted + 0.0018061 Isoheptadecanoyllipoteichoic acid (n=24), linked, N-acetyl-D-glucosamine + 0.0018061 Isoheptadecanoyllipoteichoic acid (n=24), linked, D-alanine substituted + 0.0018061 Isoheptadecanoyllipoteichoic acid (n=24), linked, glucose substituted + 0.27043 L-isoleucine + 0.0079397 potassium + 0.34746 L-leucine + 0.3237 L-lysine + 0.1135 L-methionine + 0.0079397 magnesium + 0.0079397 Mn2+ + 0.0079397 Menaquinone 8 + 0.0079397 NAD+ + 0.0079397 NADP+ + 0.0085871 phosphatidylethanolamine (dioctadecanoyl, n-C18:0) + 0.0085871 Phosphatidylethanolamine (14-methyl-hexadecanoyl, anteiso-C17) + 0.0085871 Phosphatidylethanolamine (15-methyl-hexadecanoyl, iso-C17) + 0.0085871 Phosphatidylglycerol (dioctadecanoyl, n-C18:0) + 0.0085871 Phosphatidylglycerol (14-methyl-hexadecanoyl, anteiso-C17) + 0.0085871 Phosphatidylglycerol (15-methyl-hexadecanoyl, iso-C17) + 0.17619 L-phenylalanine + 0.0079397 Protoheme + 0.16103 L-proline + Protein biosynthesis + 0.0079397 Putrescine + 0.0079397 Pyridoxal 5-phosphate + 0.0079397 Ubiquinone-8 + 0.0079397 Riboflavin + RNA transcription + 0.21675 L-serine + 0.0079397 Siroheme + 0.0079397 sulfate + 0.0079397 Spermidine + 0.0018061 Stearoyllipoteichoic acid (n=24), linked, unsubstituted + 0.0018061 Stearoyllipoteichoic acid (n=24), linked, N-acetyl-D-glucosamine + 0.0018061 Stearoyllipoteichoic acid (n=24), linked, D-alanine substituted + 0.0018061 Stearoyllipoteichoic acid (n=24), linked, glucose substituted + 0.0018061 minor teichoic acid (acetylgalactosamine glucose phosphate, n=30) + 0.0079397 5,6,7,8-Tetrahydrofolate + 0.0079397 Thiamine diphosphate + 0.18684 L-threonine + 0.054496 L-tryptophan + 0.11104 L-tyrosine + 0.0018061 Undecaprenyl diphosphate + 0.028225 UTP + 0.30772 L-valine + 0.0079397 Zinc → 0.0072242 Peptidoglycan polymer (n-1 subunits) + 41.257 ADP + 0.0079397 apoprotein + Produced biomass + 0.0079397 Cobinamide + 0.0079397 5,6-Dimethylbenzimidazole + 45.354 H2O + 41.2491 phosphate + 0.1849 Diphosphate in the cytosol. bio1, no gene assigned.
- Protein dithiol + NADP+ ⇌ Protein disulfide + H+ + NADPH in the cytosol. NADPH protein-disulfide oxidoreductase, encoded by UC509_RS06245.
- Reduced thioredoxin + thiosulfate(2-) + O-Acetyl-L-homoserine ⇌ Sulfite + Oxidized thioredoxin + Acetate + H+ + L-homocysteine in the cytosol. O-Acetyl-L-homoserine acetate-lyase (EC 2.5.1.49), encoded by LLMG_RS00495.
- Peptide-L-methionine + H2O + Oxidized thioredoxin ⇌ Peptide-L-methionine (R)-S-oxide + Reduced thioredoxin in the cytosol. Peptide-methionine thioredoxin-disulfide S-oxidoreductase, encoded by LLMG_RS01065.

Genes: LLMG_RS00495, 416870.9.62.peg, LLMG_RS04935, LLMG_RS11185, 416870.9.1325.peg, 416870.9.1326.peg, LLMG_RS11635, LLMG_RS07745, LLMG_RS00450, LLMG_RS01065, LLMG_RS07580, LLMG_RS06775, UC509_RS06245